SRR9275434.asm1 (Gibbons-Lab/2021_microbiome_course_data): Nucleotides and nucleic acids
Organism: an organism or community that the file does not name
7 reactions and 3 genes.
The model file names no subsystems; reactions are grouped by the subsystem or pathway that their identifiers have in BiGG, VMH, KEGG or MetaCyc, so a group may be only a fragment of its pathway.

1. 3  nucleotidase  3  AMP (3NUCLE1), EC 3.1.3.6
   3 AMP + H2O <=> Adenosine + Phosphate  (cytosol)
   Genes: k141_114_27

2. 3  nucleotidase  3  UMP (3NUCLE2), EC 3.1.3.6
   3 UMP + H2O <=> Phosphate + Uridine  (cytosol)
   Genes: k141_114_27

3. 3  nucleotidase  3  cMP (3NUCLE3), EC 3.1.3.6
   3 CMP + H2O <=> Cytidine + Phosphate  (cytosol)
   Genes: k141_114_27

4. 3  nucleotidase  guanosine 3  phosphate (3NUCLE4), EC 3.1.3.6
   Guanosine 3 phosphate + H2O <=> Guanosine + Phosphate  (cytosol)
   Genes: k141_114_27

5. Deoxycytidine kinase (ADADir), EC 2.7.1.145, 2.7.1.213, 2.7.1.74
   ATP + Deoxycytidine => ADP + DCMP + H+  (cytosol)
   Genes: k141_33_162

6. Phosphoribosylformylglycinamidine synthase (PRFGS_1), EC 6.3.5.3
   ATP + N2-Formyl-N1-(5-phospho-D-ribosyl)glycinamide + L-Glutamine + H2O => ADP + 2-(Formamido)-N1-(5-phospho-D-ribosyl)acetamidine + L-Glutamate + 2 H+ + Phosphate  (cytosol)
   Genes: k141_113_13

7. Uricase (URIC), EC 1.7.3.3
   2 H2O + O2 + Urate => Allantoin + CO2 + Hydrogen peroxide  (cytosol)